One subsystem of Roseburia intestinalis L1 82 (maitevs/proyecto_redes), a genome-scale metabolic model of Roseburia intestinalis: 3 reactions and 4 genes.
The model file names no subsystems; reactions are grouped by the subsystem or pathway that their identifiers have in BiGG, VMH, KEGG or MetaCyc, so a group may be only a fragment of its pathway.

1. Adenylate kinase (Inorganic triphosphate), EC 2.7.4.3
   AMP + Triphosphate(5-) <-> ADP + Diphosphate  (cytosol)
   Genes: 536231_5_peg_2408

2. CTP Synthase (NH3), EC 6.3.4.2
   ATP-energy + Ammonium + UTP -> ADP + CTP + 2 H+ + phosphate  (cytosol)
   Genes: 536231_5_peg_3923 and 536231_5_peg_3924

3. Phosphoribosylaminoimidazole carboxylase
   5-amino-1-(5-phospho-D-ribosyl)imidazole + ATP-energy + Bicarbonate -> 5-amino-1-(5-phospho-D-ribosyl)imidazole-4-carboxylate + ADP + H+ + phosphate  (cytosol)
   Genes: 536231_5_403_9_peg

Genes: 536231_5_peg_2408, 536231_5_peg_3923, 536231_5_peg_3924, 536231_5_403_9_peg

Subsystem: Nucleotide Metabolism